# C5-Branched dibasic acid metabolism - Alcanivorax sp. NBRC 101098
KEGG pathway aln00660
Organism: Alcanivorax sp. NBRC 101098 (Prokaryotes > Bacteria > other Gammaproteobacteria > Alcanivorax)
Projected from a reference pathway through KEGG orthologs, so not all of it need apply to this organism.
Class: Metabolism > Carbohydrate metabolism

Isoleucine biosynthesis, pyruvate => 2-oxobutanoate (module M00535, partly present)
Step 1: Pyruvate => (R)-2-Methylmalate. Reaction R07399. No gene is listed for this step.
Step 2: (R)-2-Methylmalate <=> 2-Methylmaleate. (R)-2-Methylmalate <=> 2-Methylmaleate + H2O (R03896, EC 4.2.1.35). Catalysed by 3-isopropylmalate/(R)-2-methylmalate dehydratase large subunit: AS19_15190; 3-isopropylmalate/(R)-2-methylmalate dehydratase small subunit: AS19_15180.
Step 3: 2-Methylmaleate <=> D-erythro-3-Methylmalate. 2-Methylmaleate + H2O <=> D-erythro-3-Methylmalate (R03898, EC 4.2.1.35). Catalysed by 3-isopropylmalate/(R)-2-methylmalate dehydratase large subunit: AS19_15190; 3-isopropylmalate/(R)-2-methylmalate dehydratase small subunit: AS19_15180.
Step 4: D-erythro-3-Methylmalate <=> 2-Oxobutanoate. 2-Oxobutanoate + CO2 + NADH + H+ <=> D-erythro-3-Methylmalate + NAD+ (R00994, EC 1.1.1.85). Catalysed by 3-isopropylmalate dehydrogenase: AS19_15160.

Further reactions
* Pyruvate => (S)-2-Acetolactate. (S)-2-Acetolactate + CO2 <=> 2 Pyruvate (R00226, EC 2.2.1.6). Catalysed by acetolactate synthase I/II/III large subunit: AS19_04950, AS19_07240; acetolactate synthase I/III small subunit: AS19_04960.
* Itaconate <=> Itaconyl-CoA. ATP + Itaconate + CoA <=> ADP + Orthophosphate + Itaconyl-CoA (R02404, EC 6.2.1.5). Catalysed by succinyl-CoA synthetase alpha subunit: AS19_15430; succinyl-CoA synthetase beta subunit: AS19_15440.
